Murein Recycling in an organism or community that the file does not name
Subsystem of GCF_964251825.1 (pascalaldo/bigg_models_data), a genome-scale metabolic model of an organism or community that the file does not name. It holds 15 reactions and 11 genes.
The model file names no subsystems; reactions are grouped by the subsystem or pathway that their identifiers have in BiGG, VMH, KEGG or MetaCyc, so a group may be only a fragment of its pathway.

reaction | equation | compartment | EC | gene rule | PMID
N-acetylglucosamine kinase | N-Acetyl-D-glucosamine + ATP => N-Acetyl-D-glucosamine 6-phosphate + ADP + H+ | cytosol | 2.7.1.59 | CLOINNGCF_964251825_03555 | -
D-alanine-D-alanine dipeptidase | D-Alanyl-D-alanine + H2O => 2 D-Alanine | cytosol | 3.4.13.22 | CLOINNGCF_964251825_17130 | -
L-alanyl-gamma-L-glutamate peptidase | L-alanine-L-glutamate + H2O => L-Alanine + L-Glutamate | cytosol | 3.4.13.18 | CLOINNGCF_964251825_17145 | -
Murein D,D-endopeptidase (murein5px4p) (periplasm) | H2O + Two disacharide linked murein units, pentapeptide crosslinked tetrapeptide (A2pm->D-ala) (middle of chain) => Two linked disacharide pentapeptide and tetrapeptide murein units (uncrosslinked, middle of chain) | periplasm | - | CLOINNGCF_964251825_13960 or CLOINNGCF_964251825_18950 | -
Murein D,D-endopeptidase (murein4px4px4p) (periplasm) | H2O + Three disacharide linked murein units (tetrapeptide crosslinked tetrapeptide (A2pm->D-ala) & tetrapeptide corsslinked tetrapeptide (A2pm->D-ala)) (middle of chain) => Three disacharide linked murein units (tetrapeptide crosslinked tetrapeptide (A2pm->D-ala), one uncrosslinked tetrapaptide) (middle of chain) | periplasm | - | CLOINNGCF_964251825_13960 or CLOINNGCF_964251825_18950 | -
Murein lytic transglycosylase (murein4px4p4p) (periplasm) | Three disacharide linked murein units (tetrapeptide crosslinked tetrapeptide (A2pm->D-ala), one uncrosslinked tetrapaptide) (middle of chain) => N-Acetyl-D-glucosamine(anhydrous)N-Acetylmuramyl-tetrapeptide + Two disacharide linked murein units, tetrapeptide corsslinked tetrapeptide (A2pm->D-ala) (middle of chain) | periplasm | - | - | -
N-Acetyl-D-glucosamine(anhydrous)N-Acetylmuramyl-tetrapeptide amidase (periplasm) | N-Acetyl-D-glucosamine(anhydrous)N-Acetylmuramyl-tetrapeptide + H2O => L-alanine-D-glutamate-meso-2,6-diaminoheptanedioate-D-alanine + N-Acetyl-D-glucosamine(anhydrous)N-Acetylmuramic acid | periplasm | - | CLOINNGCF_964251825_10205 | -
Tetrapeptide (LalaDgluMdapDala) transport via ABC system (periplasm) | L-alanine-D-glutamate-meso-2,6-diaminoheptanedioate-D-alanine [periplasm] + ATP [cytosol] + H2O [cytosol] => L-alanine-D-glutamate-meso-2,6-diaminoheptanedioate-D-alanine [cytosol] + ADP [cytosol] + H+ [cytosol] + Phosphate [cytosol] | several | - | CLOINNGCF_964251825_03380 or (CLOINNGCF_964251825_13535 and CLOINNGCF_964251825_13545 and CLOINNGCF_964251825_13550) or (CLOINNGCF_964251825_09390 and CLOINNGCF_964251825_13535 and CLOINNGCF_964251825_13545 and CLOINNGCF_964251825_13550) | -
Tetrapeptide L,D-carboxypeptidase | L-alanine-D-glutamate-meso-2,6-diaminoheptanedioate-D-alanine + H2O => L-alanine-D-glutamate-meso-2,6-diaminoheptanedioate + D-Alanine | cytosol | - | - | -
UDP-N-acetylmuramate:L-alanyl-gamma-D-glutamyl-meso-diaminopimelate ligase | L-alanine-D-glutamate-meso-2,6-diaminoheptanedioate + ATP + UDP-N-acetylmuramate => ADP + H+ + Phosphate + UDP-N-acetylmuramoyl-L-alanyl-D-gamma-glutamyl-meso-2,6-diaminopimelate | cytosol | - | - | -
Murein D,D-endopeptidase (murein4px4p) (periplasm) | H2O + Two disacharide linked murein units, tetrapeptide corsslinked tetrapeptide (A2pm->D-ala) (middle of chain) => Two linked disacharide tetrapeptide murein units (uncrosslinked, middle of chain) | periplasm | - | CLOINNGCF_964251825_13960 or CLOINNGCF_964251825_18950 | -
Murein L,D-endopeptidase (murein5px3p) (periplasm) | H2O + Two disacharide linked murein units, pentapeptide corsslinked tripeptide (A2pm->A2pm) (middle of chain) => Two linked disacharide pentapeptide and tripeptide murein units (uncrosslinked, middle of chain) | periplasm | - | - | -
Murein lytic transglycosylase (murein4p3p) (periplasm) | Two linked disacharide tetrapeptide and tripeptide murein units (uncrosslinked, middle of chain) => N-Acetyl-D-glucosamine(anhydrous)N-Acetylmuramyl-tripeptide + N-Acetyl-D-glucosamine(anhydrous)N-Acetylmuramyl-tetrapeptide | periplasm | - | - | -
N-Acetyl-D-glucosamine(anhydrous)N-Acetylmuramyl-tripeptide amidase (periplasm) | N-Acetyl-D-glucosamine(anhydrous)N-Acetylmuramyl-tripeptide + H2O => L-alanine-D-glutamate-meso-2,6-diaminoheptanedioate + N-Acetyl-D-glucosamine(anhydrous)N-Acetylmuramic acid | periplasm | - | CLOINNGCF_964251825_10205 | -
Tripeptide (LalaDgluMdap) transport via ABC system (periplasm) | L-alanine-D-glutamate-meso-2,6-diaminoheptanedioate [periplasm] + ATP [cytosol] + H2O [cytosol] => L-alanine-D-glutamate-meso-2,6-diaminoheptanedioate [cytosol] + ADP [cytosol] + H+ [cytosol] + Phosphate [cytosol] | several | - | CLOINNGCF_964251825_03380 or (CLOINNGCF_964251825_13535 and CLOINNGCF_964251825_13545 and CLOINNGCF_964251825_13550) or (CLOINNGCF_964251825_09390 and CLOINNGCF_964251825_13535 and CLOINNGCF_964251825_13545 and CLOINNGCF_964251825_13550) | -